SRR9205562.asm1 (Gibbons-Lab/2021_microbiome_course_data): Glycine, serine and threonine metabolism
Organism: an organism or community that the file does not name
7 reactions and 9 genes.
The model file names no subsystems; reactions are grouped by the subsystem or pathway that their identifiers have in BiGG, VMH, KEGG or MetaCyc, so a group may be only a fragment of its pathway.

reaction | equation | compartment | EC | gene rule | PMID
CHOLD3 | Choline + Nicotinamide adenine dinucleotide phosphate → Betaine aldehyde + H+ + Nicotinamide adenine dinucleotide phosphate - reduced | cytosol | - | k141_93_420 | -
BEF | Betaine aldehyde + Flavin adenine dinucleotide oxidized + H2O → Flavin adenine dinucleotide reduced + Glycine betaine + H+ | cytosol | - | - | -
GCCa: Glycine-cleavage complex | Glycine + H+ + Lipoylprotein S2X → S Aminomethyldihydrolipoylprotein CH6NS2X + CO2 | cytosol | 1.4.4.2 | k141_110_274 or (k141_110_274 and k141_30_99) or (k141_110_274 and k141_95_202 and k141_95_80) | -
OBDHc: 2-Oxobutanoate dehydrogenase, cytosolic | 2-Oxobutanoate + Coenzyme A + Nicotinamide adenine dinucleotide → CO2 + Nicotinamide adenine dinucleotide - reduced + Propanoyl-CoA | cytosol | - | (k141_31_31 and k141_4_57) or (k141_31_31 and k141_95_202) | -
SERDA | L-Serine → 2-aminoprop-2-enoate + H2O + H+ | cytosol | - | k141_89_19 | -
APDH | 2-aminoprop-2-enoate + H2O + H+ → Ammonium + Pyruvate | cytosol | - | - | -
SERR: Serine racemase | L-Serine ⇌ D-Serine | cytosol | 5.1.1.10, 5.1.1.18 | k141_11_177 | -